One subsystem of 1403338.3 (emmamglass/Bacterial_Pathogens_GENRE_Database), a genome-scale metabolic model of Porphyromonas gingivalis A7A1-28: 18 reactions and 23 genes.
The model file names no subsystems; reactions are grouped by the subsystem or pathway that their identifiers have in BiGG, VMH, KEGG or MetaCyc, so a group may be only a fragment of its pathway.
The model names genes by KEGG entries, such as pgi:PG_0130. These are probably homologs, not this organism's own genes.

1. 2-Phospho-D-glycerate 2,3-phosphomutase, EC 5.4.2.1, 5.4.2.11, 5.4.2.12
   3-Phosphoglycerate ⇌ 2-Phospho-D-glycerate  (cytosol)
   Genes: pgi:PG_0130

2. 14-3-2-protein, EC 4.2.1.11
   2-Phospho-D-glycerate ⇌ H2O + Phosphoenolpyruvate  (cytosol)
   Genes: pgn:PGN_1743

3. ATP:oxaloacetate carboxy-lyase (transphosphorylating), EC 4.1.1.49
   ATP + Oxaloacetate ⇌ ADP + CO2 + Phosphoenolpyruvate  (cytosol)
   Genes: pgi:PG_1676

4. pyruvate synthase, EC 1.2.7.-, 1.2.7.1
   2 Oxidizedferredoxin + CoA + Pyruvate ⇌ 2 Reducedferredoxin + CO2 + Acetyl-CoA + H+  (cytosol)
   Genes: pgt:PGTDC60_1550 or pgt:PGTDC60_1673 or pgn:PGN_1530 or pgt:PGTDC60_0079 or pgt:PGTDC60_0081 or pbf:CFX0092_A0464

5. Acetate--Coa Ligase (Adp-Forming), EC 6.2.1.13
   ATP + CoA + Acetate ⇌ ADP + Phosphate + Acetyl-CoA  (cytosol)
   Genes: tsi:TSIB_0147

6. ATP:alpha-D-glucose 6-phosphotransferase, EC 2.7.1.1, 2.7.1.2
   ATP + ALPHA-D-GLUCOSE ⇌ 6-O-phosphonato-alpha-D-glucopyranose + ADP + H+  (cytosol)
   Genes: pgt:PGTDC60_0564 or myl:C3E77_01360

7. RXN-6182, EC 5.3.1.9
   6-O-phosphonato-alpha-D-glucopyranose ⇌ 6-O-phosphonato-beta-D-fructofuranose  (cytosol)
   Genes: pgi:PG_1368

8. D-fructose 1,6-diphosphatase, EC 3.1.3.11
   H2O + 1,6-di-O-phosphonato-beta-D-fructofuranose ⇌ Phosphate + 6-O-phosphonato-beta-D-fructofuranose  (cytosol)
   Genes: pgn:PGN_0816

9. Phosphoglucomutase, EC 5.4.2.2, 5.4.2.5
   Glucose-1-phosphate ⇌ D-glucose-6-phosphate  (cytosol)
   Genes: salx:SALLE_v1c03860 or pgn:PGN_1955

10. Glucose-6-Phosphate Isomerase, EC 5.1.3.15, 5.3.1.9
   D-glucose-6-phosphate ⇌ beta-D-Glucose 6-phosphate  (cytosol)
   Genes: pgi:PG_1368

11. Glucokinase, EC 2.7.1.1, 2.7.1.2
   ATP + beta-D-Glucose ⇌ ADP + H+ + beta-D-Glucose 6-phosphate  (cytosol)
   Genes: pgt:PGTDC60_0564 or myl:C3E77_01360

12. Glucose-6-Phosphate Isomerase, EC 5.3.1.9
   beta-D-Glucose 6-phosphate ⇌ D-fructose-6-phosphate  (cytosol)
   Genes: pgi:PG_1368

13. Enzyme N6-(Dihydrolipoyl)Lysine:Nad+ Oxidoreductase; Dihydrolipoyl Dehydrogenase, EC 1.8.1.4
   Dihydrolipoamide-E + NAD ⇌ Enzyme N6-(lipoyl)lysine + NADH + H+  (cytosol)
   Genes: pgn:PGN_0826

14. 3-PGK, EC 2.7.2.3
   ATP + 3-Phosphoglycerate ⇌ ADP + 1,3-Bisphospho-D-glycerate  (cytosol)
   Genes: pgn:PGN_0433

15. 3-phosphoglyceraldehyde dehydrogenase, EC 1.2.1.12, 1.2.1.59
   Glyceraldehyde3-phosphate + NAD + Phosphate ⇌ 1,3-Bisphospho-D-glycerate + NADH + H+  (cytosol)
   Genes: pgi:PG_2124

16. 1,6-Diphosphofructose aldolase, EC 4.1.2.13
   1,6-di-O-phosphonato-beta-D-fructofuranose ⇌ Glycerone-phosphate + Glyceraldehyde3-phosphate  (cytosol)
   Genes: pgt:PGTDC60_1381

17. Triosephosphate Isomerase, EC 5.3.1.1
   Glyceraldehyde3-phosphate ⇌ Glycerone-phosphate  (cytosol)
   Genes: pgt:PGTDC60_1751 or peo:AS203_08950

18. Aldose 1-epimerase, EC 5.1.3.3
   D-Glucose ⇌ beta-D-Glucose  (cytosol)
   Genes: pgi:PG_1632

Genes: pgi:PG_0130, pgt:PGTDC60_1550, pgt:PGTDC60_1673, pgn:PGN_1530, pgt:PGTDC60_0079, pgt:PGTDC60_0081, pbf:CFX0092_A0464, pgi:PG_2124, pgt:PGTDC60_0564, myl:C3E77_01360, salx:SALLE_v1c03860, pgn:PGN_1955, pgt:PGTDC60_1751, peo:AS203_08950, pgi:PG_1368, pgn:PGN_0826, pgn:PGN_0816, pgi:PG_1676, pgn:PGN_0433, tsi:TSIB_0147, pgn:PGN_1743, pgt:PGTDC60_1381, pgi:PG_1632

Subsystem: Glycolysis / Gluconeogenesis